Naphthalene degradation in [Clostridium] aminophilum
Subsystem of [Clostridium]_aminophilum_RFS29_SEED_model (elenagasl/regolith-fertilization-models), a genome-scale metabolic model of [Clostridium] aminophilum. It holds 7 reactions and 2 genes.
The model file names no subsystems; reactions are grouped by the subsystem or pathway that their identifiers have in BiGG, VMH, KEGG or MetaCyc, so a group may be only a fragment of its pathway.

1. rxn04723 (rxn04723_c0), EC 1.2.1.-
   H2O + NAD + 3-Methylsalicylaldehyde <-> NADH + 2 H+ + 3-Methylsalicylate  (cytosol_0)
   Genes: fig|1526.33.peg.1651

2. 2 naphthylmethanol NAD plus oxidoreductase (rxn04736_c0), EC 1.1.1.1
   NAD + (2-Naphthyl)methanol <-> NADH + H+ + 2-Naphthaldehyde  (cytosol_0)
   Genes: fig|1526.33.peg.1

3. rxn04737 (rxn04737_c0), EC 1.2.1.-
   H2O + NAD + 2-Naphthaldehyde <-> NADH + 2 H+ + 2-Naphthoic acid  (cytosol_0)
   Genes: fig|1526.33.peg.1651

4. salicylaldehyde:NAD+ oxidoreductase (rxn02107_c0), EC 1.2.1.-, 1.2.1.65
   H2O + NAD + Salicylaldehyde <-> NADH + 2 H+ + SALC  (cytosol_0)
   Genes: fig|1526.33.peg.1651

5. 1 hydroxymethylnaphthalene NAD plus oxidoreductase (rxn04726_c0), EC 1.1.1.1
   NAD + 1-Naphthalenemethanol <-> NADH + H+ + 1-Naphthaldehyde  (cytosol_0)
   Genes: fig|1526.33.peg.1

6. rxn04727 (rxn04727_c0), EC 1.2.1.-
   H2O + NAD + 1-Naphthaldehyde <-> NADH + 2 H+ + 1-Naphthoic acid  (cytosol_0)
   Genes: fig|1526.33.peg.1651

7. rxn04744 (rxn04744_c0), EC 1.2.1.-
   H2O + NAD + 4-Hydroxymethylsalicylaldehyde <-> NADH + 2 H+ + 4-Hydroxymethylsalicylate  (cytosol_0)
   Genes: fig|1526.33.peg.1651

Genes: fig|1526.33.peg.1651, fig|1526.33.peg.1